One subsystem of SRR9274619.asm1 (Gibbons-Lab/2021_microbiome_course_data), a genome-scale metabolic model of an organism or community that the file does not name: 8 reactions and 15 genes.
The model file names no subsystems; reactions are grouped by the subsystem or pathway that their identifiers have in BiGG, VMH, KEGG or MetaCyc, so a group may be only a fragment of its pathway.

- N-Acetyl-D-glucosamine 1-phosphate + H+ + UTP ⇌ Diphosphate + UDP-N-acetyl-D-galactosamine in the cytosol. UDP N acetylglucosamine diphosphorylase (EC 2.7.7.23), encoded by k141_6_3.
- ATP + L-Glutamate + Ammonium → ADP + L-Glutamine + H+ + Phosphate in the cytosol. Glutamine synthetase (EC 6.3.1.2), encoded by k141_20_162 or k141_28_39.
- L-Glutamine + H2O → L-Glutamate + Ammonium in the cytosol. Glutaminase (EC 1.4.1.13, 1.4.7.1, 3.5.1.2, 3.5.1.38, 4.3.3.6, 6.3.4.2, 6.3.5.2, 6.3.5.4, 6.3.5.5), encoded by k141_20_105 or k141_26_139 or k141_26_140 or k141_6_130 or k141_6_197 or (k141_7_18 and k141_7_19).
- L-Glutamate + H+ → 4-Aminobutanoate + CO2 in the cytosol. Glutamate Decarboxylase (EC 4.1.1.15), encoded by k141_4_47.
- L-Glutamate + H2O + NAD+ ⇌ 2-Oxoglutarate + H+ + NADH + Ammonium in the cytosol. Glutamate dehydrogenase  NAD (EC 1.4.1.2, 1.4.1.3, 1.4.1.4), encoded by k141_14_137.
- L-Glutamate + H2O + NADP+ ⇌ 2-Oxoglutarate + H+ + NADPH + Ammonium in the cytosol. Glutamate dehydrogenase (NADP) (EC 1.4.1.13, 1.4.1.3, 1.4.1.4), encoded by k141_14_137 or (k141_14_98 and k141_6_131).
- 2-Oxoglutarate + L-Glutamine + H+ + NADH → 2 L-Glutamate + NAD+ in the cytosol. Glutamate synthase  NADH2 (EC 1.4.1.14), encoded by k141_6_130 or k141_6_131 or k141_6_45 or (k141_6_130 and k141_6_131).
- 2-Oxoglutarate + L-Glutamine + H+ + NADPH → 2 L-Glutamate + NADP+ in the cytosol. Glutamate synthase (NADPH) (EC 1.4.1.13), encoded by k141_6_130 or k141_6_131 or k141_6_45 or (k141_14_98 and k141_6_131) or (k141_6_130 and k141_6_131).

Subsystem: Glutamate metabolism